One subsystem of ecModel_batch (SysBioChalmers/EnzymeConstrained_humanModels), a genome-scale metabolic model of Homo sapiens: 38 reactions and 5 genes.

1. (arm)
   H+ + myristoyl-CoA + NADPH + O2 → pmet_HMR_2281  (cytosol)
   Genes: SCD or SCD5

2. (No1)
   pmet_HMR_2281 [cytosol] + 0.00079365 prot_O00767 [extracellular] → (9E)-tetradecenoyl-CoA [cytosol] + 2 H2O [cytosol] + NADP+ [cytosol]
   Genes: SCD

3. (No2)
   pmet_HMR_2281 [cytosol] + 0.00079365 prot_Q86SK9 [extracellular] → (9E)-tetradecenoyl-CoA [cytosol] + 2 H2O [cytosol] + NADP+ [cytosol]
   Genes: SCD5

4. (arm)
   H+ + myristoyl-CoA + NADPH + O2 → pmet_HMR_2282  (cytosol)
   Genes: SCD or SCD5

5. (No1)
   0.00079365 prot_O00767 [extracellular] + pmet_HMR_2282 [cytosol] → (7Z)-tetradecenoyl-CoA [cytosol] + 2 H2O [cytosol] + NADP+ [cytosol]
   Genes: SCD

6. (No2)
   0.00079365 prot_Q86SK9 [extracellular] + pmet_HMR_2282 [cytosol] → (7Z)-tetradecenoyl-CoA [cytosol] + 2 H2O [cytosol] + NADP+ [cytosol]
   Genes: SCD5

7. (arm)
   H+ + myristoyl-CoA + NADPH + O2 → pmet_HMR_2284  (cytosol)
   Genes: SCD or SCD5

8. (No1)
   0.00079365 prot_O00767 [extracellular] + pmet_HMR_2284 [cytosol] → 5-tetradecenoyl-CoA [cytosol] + 2 H2O [cytosol] + NADP+ [cytosol]
   Genes: SCD

9. (No2)
   0.00079365 prot_Q86SK9 [extracellular] + pmet_HMR_2284 [cytosol] → 5-tetradecenoyl-CoA [cytosol] + 2 H2O [cytosol] + NADP+ [cytosol]
   Genes: SCD5

10. (arm)
   H+ + NADPH + O2 + palmitoyl-CoA → pmet_HMR_2286  (cytosol)
   Genes: SCD or SCD5

11. (No1)
   0.00079365 prot_O00767 [extracellular] + pmet_HMR_2286 [cytosol] → 2 H2O [cytosol] + NADP+ [cytosol] + palmitoleoyl-CoA [cytosol]
   Genes: SCD

12. (No2)
   0.00079365 prot_Q86SK9 [extracellular] + pmet_HMR_2286 [cytosol] → 2 H2O [cytosol] + NADP+ [cytosol] + palmitoleoyl-CoA [cytosol]
   Genes: SCD5

13. (arm)
   H+ + NADPH + O2 + palmitoyl-CoA → pmet_HMR_2287  (cytosol)
   Genes: SCD or SCD5

14. (No1)
   0.00079365 prot_O00767 [extracellular] + pmet_HMR_2287 [cytosol] → 7-hexadecenoyl-CoA [cytosol] + 2 H2O [cytosol] + NADP+ [cytosol]
   Genes: SCD

15. (No2)
   0.00079365 prot_Q86SK9 [extracellular] + pmet_HMR_2287 [cytosol] → 7-hexadecenoyl-CoA [cytosol] + 2 H2O [cytosol] + NADP+ [cytosol]
   Genes: SCD5

16. (arm)
   H+ + NADPH + O2 + stearoyl-CoA → pmet_HMR_2292  (cytosol)
   Genes: SCD or SCD5

17. (No1)
   0.00079365 prot_O00767 [extracellular] + pmet_HMR_2292 [cytosol] → (13Z)-octadecenoyl-CoA [cytosol] + 2 H2O [cytosol] + NADP+ [cytosol]
   Genes: SCD

18. (No2)
   0.00079365 prot_Q86SK9 [extracellular] + pmet_HMR_2292 [cytosol] → (13Z)-octadecenoyl-CoA [cytosol] + 2 H2O [cytosol] + NADP+ [cytosol]
   Genes: SCD5

19. (arm)
   H+ + NADPH + O2 + stearoyl-CoA → pmet_HMR_2293  (cytosol)
   Genes: SCD or SCD5

20. (No1)
   0.00079365 prot_O00767 [extracellular] + pmet_HMR_2293 [cytosol] → cis-vaccenoyl-CoA [cytosol] + 2 H2O [cytosol] + NADP+ [cytosol]
   Genes: SCD

21. (No2)
   0.00079365 prot_Q86SK9 [extracellular] + pmet_HMR_2293 [cytosol] → cis-vaccenoyl-CoA [cytosol] + 2 H2O [cytosol] + NADP+ [cytosol]
   Genes: SCD5

22. (arm)
   H+ + NADPH + O2 + stearoyl-CoA → pmet_HMR_2294  (cytosol)
   Genes: SCD or SCD5

23. (No1)
   0.00079365 prot_O00767 [extracellular] + pmet_HMR_2294 [cytosol] → 2 H2O [cytosol] + NADP+ [cytosol] + oleoyl-CoA [cytosol]
   Genes: SCD

24. (arm)
   H+ + NADPH + O2 + oleoyl-CoA → pmet_HMR_2359  (cytosol)
   Genes: FADS2 or FADS1 or FADS3

25. (No1)
   pmet_HMR_2359 [cytosol] + 0.0073409 prot_O95864 [extracellular] → (6Z,9Z)-octadecadienoyl-CoA [cytosol] + 2 H2O [cytosol] + NADP+ [cytosol]
   Genes: FADS2

26. (No2)
   pmet_HMR_2359 [cytosol] + 0.00079365 prot_O60427 [extracellular] → (6Z,9Z)-octadecadienoyl-CoA [cytosol] + 2 H2O [cytosol] + NADP+ [cytosol]
   Genes: FADS1

27. (No3)
   pmet_HMR_2359 [cytosol] + 0.00079365 prot_Q9Y5Q0 [extracellular] → (6Z,9Z)-octadecadienoyl-CoA [cytosol] + 2 H2O [cytosol] + NADP+ [cytosol]
   Genes: FADS3

28. (No2)
   0.00079365 prot_Q86SK9 [extracellular] + pmet_HMR_2294 [cytosol] → 2 H2O [cytosol] + NADP+ [cytosol] + oleoyl-CoA [cytosol]
   Genes: SCD5

29. (arm)
   H+ + NADPH + O2 + stearoyl-CoA → pmet_HMR_2295  (cytosol)
   Genes: SCD or SCD5

30. (No1)
   0.00079365 prot_O00767 [extracellular] + pmet_HMR_2295 [cytosol] → (9E)-octadecenoyl-CoA [cytosol] + 2 H2O [cytosol] + NADP+ [cytosol]
   Genes: SCD

31. (No2)
   0.00079365 prot_Q86SK9 [extracellular] + pmet_HMR_2295 [cytosol] → (9E)-octadecenoyl-CoA [cytosol] + 2 H2O [cytosol] + NADP+ [cytosol]
   Genes: SCD5

32. (arm)
   H+ + NADPH + O2 + stearoyl-CoA → pmet_HMR_2296  (cytosol)
   Genes: SCD or SCD5

33. (No1)
   0.00079365 prot_O00767 [extracellular] + pmet_HMR_2296 [cytosol] → (7Z)-octadecenoyl-CoA [cytosol] + 2 H2O [cytosol] + NADP+ [cytosol]
   Genes: SCD

34. (No2)
   0.00079365 prot_Q86SK9 [extracellular] + pmet_HMR_2296 [cytosol] → (7Z)-octadecenoyl-CoA [cytosol] + 2 H2O [cytosol] + NADP+ [cytosol]
   Genes: SCD5

35. (arm)
   (8Z,11Z)-eicosadienoyl-CoA + H+ + NADPH + O2 → pmet_HMR_2365  (cytosol)
   Genes: FADS2 or FADS1 or FADS3

36. (No1)
   0.0073409 prot_O95864 [extracellular] + pmet_HMR_2365 [cytosol] → (5Z,8Z,11Z)-eicosatrienoyl-CoA [cytosol] + 2 H2O [cytosol] + NADP+ [cytosol]
   Genes: FADS2

37. (No2)
   0.00079365 prot_O60427 [extracellular] + pmet_HMR_2365 [cytosol] → (5Z,8Z,11Z)-eicosatrienoyl-CoA [cytosol] + 2 H2O [cytosol] + NADP+ [cytosol]
   Genes: FADS1

38. (No3)
   0.00079365 prot_Q9Y5Q0 [extracellular] + pmet_HMR_2365 [cytosol] → (5Z,8Z,11Z)-eicosatrienoyl-CoA [cytosol] + 2 H2O [cytosol] + NADP+ [cytosol]
   Genes: FADS3

Genes: SCD, SCD5, FADS2, FADS1, FADS3

Subsystem: Fatty acid desaturation (even-chain)